AGORA2 Actinobacillus pleuropneumoniae serovar 1 str 4074: Tetrahydrobiopterin metabolism
Organism: Actinobacillus pleuropneumoniae serovar 1 str 4074
3 reactions and 4 genes.

- 6,7-dihydrobiopterin + H+ + NADH → NAD+ + 5,6,7,8-tetrahydrobiopterin in the cytosol. 6, 7-Dihydropteridine Reductase (EC 1.5.1.34), encoded by APPSER1_RS03260 or APPSER1_RS06685 or APPSER1_RS06470.
- GTP + H2O → 7,8-dihydroneopterin 3-triphosphate(4-) + Formate + H+ in the cytosol. GTP Cyclohydrolase I (EC 3.5.4.16), encoded by 228399.5.971_1.peg.
- 6,7-dihydrobiopterin + H+ + NADPH → NADP+ + 5,6,7,8-tetrahydrobiopterin in the cytosol. NADPH:6, 7-Dihydropteridine Oxidoreductase Ec:1.5.1.34, encoded by APPSER1_RS06470 or APPSER1_RS03260 or APPSER1_RS06685.